Nostoc-punctiforme (paromita98/RECONSTRUCTION-OF-GENOME-SCALE-METABOLIC-MODEL): toluene degradation to benzoate
Organism: Nostoc punctiforme
14 reactions and 4 genes.

reaction | equation | compartment | EC | gene rule | PMID
rxn00957_c0: 4-hydroxybenzaldehyde:NAD+ oxidoreductase | H2O + NAD + p-Hydroxybenzaldehyde <-> 2 H+ + NADH + 4-Hydroxybenzoate | cytosol | 1.2.1.28 | NC_010628_1_1438448_1439881 | -
rxn01293_c0: Aromatic alcohol:NAD+ oxidoreductase | NAD + Phenylcarbinol <-> H+ + NADH + Benzaldehyde | cytosol | 1.1.1.90 | - | -
rxn01032_c0: Benzaldehyde:NAD+ oxidoreductase | H2O + NAD + Benzaldehyde <-> 2 H+ + NADH + Benzoate | cytosol | 1.2.1.28 | NC_010628_1_1438448_1439881 or NC_010628_1_5750450_5749086 | -
rxn01597_c0: cyclohexanol:NAD+ oxidoreductase | H+ + NADH + Cyclohexanone <-> NAD + Hexalin | cytosol | 1.1.1.90 | - | -
rxn01902_c0: Phenylethylalcohol:NAD+ oxidoreductase | NAD + 2-phenylethanol <-> H+ + NADH + alpha-Tolualdehyde | cytosol | 1.1.1.1 | NC_010628_1_7714506_7713340 | -
rxn02996_c0: 4-Hydroxyphenylethanol:NAD+ oxidoreductase | NAD + Tyrosol <-> H+ + NADH + 4-Hydroxyphenylacetaldehyde | cytosol | 1.1.1.1 | NC_010628_1_7714506_7713340 | -
rxn03547_c0: p-Cumic alcohol:NAD+ oxidoreductase | NAD + p-Cumic alcohol <-> H+ + NADH + Cuminaldehyde | cytosol | 1.1.1.90 | - | -
rxn03594_c0: 4-Methylbenzyl alcohol:NAD+ oxidoreductase | NAD + 4-Tolylcarbinol <-> H+ + NADH + p-Tolualdehyde | cytosol | 1.1.1.90 | - | -
rxn03601_c0: p-Methylbenzaldehyde:NADP+ oxidoreductase | H2O + NADP + p-Tolualdehyde <-> 2 H+ + NADPH + Toluate | cytosol | 1.2.1.7 | NC_010628_1_1438448_1439881 or NC_010628_1_5750450_5749086 or NC_010628_1_981436_982713 | -
rxn03649_c0: Benzyl alcohol dehydrogenase | NAD + 3-methylbenzylalcohol <-> H+ + NADH + m-Tolualdehyde | cytosol | 1.1.1.90 | - | -
rxn03935_c0: rxn03935 | H2O + NADP + m-Tolualdehyde <-> 2 H+ + NADPH + m-toluate | cytosol | 1.2.1.7 | NC_010628_1_1438448_1439881 or NC_010628_1_5750450_5749086 or NC_010628_1_981436_982713 | -
rxn03650_c0: rxn03650 | NAD + 2-Methylbenzyl alcohol <-> H+ + NADH + o-Tolualdehyde | cytosol | 1.1.1.90 | - | -
rxn03934_c0: rxn03934 | H2O + NADP + o-Tolualdehyde <-> 2 H+ + NADPH + o-Toluate | cytosol | 1.2.1.7 | NC_010628_1_1438448_1439881 or NC_010628_1_5750450_5749086 or NC_010628_1_981436_982713 | -
rxn07482_c0: 3-hydroxybenzaldehyde:NAD+ oxidoreductase | H2O + NAD + 3-Hydroxybenzaldehyde <-> 2 H+ + NADH + 3-Hydroxybenzoate | cytosol | 1.2.1.28 | NC_010628_1_1438448_1439881 | -

Genes: NC_010628_1_1438448_1439881, NC_010628_1_5750450_5749086, NC_010628_1_7714506_7713340, NC_010628_1_981436_982713